lane122s000601_bin.4.o (franciscozorrilla/soil_auxo): Alanine and Aspartate Metabolism
Organism: an organism or community that the file does not name
4 reactions and 6 genes.
The model file names no subsystems; reactions are grouped by the subsystem or pathway that their identifiers have in BiGG, VMH, KEGG or MetaCyc, so a group may be only a fragment of its pathway.

reaction | equation | compartment | EC | gene rule | PMID
Alanine racemase | L-Alanine <=> D-Alanine | cytosol | 5.1.1.1 | k141_139167_flag_0_multi_3_9684_len_22831_15 | -
L-alanine transaminase | 2-Oxoglutarate + L-Alanine <=> L-Glutamate + Pyruvate | cytosol | 2.6.1.2 | k141_353903_flag_0_multi_4_3047_len_23801_3 | -
Aspartate transaminase | 2-Oxoglutarate + L-Aspartate <=> L-Glutamate + Oxaloacetate | cytosol | 2.6.1.1 | k141_165950_flag_1_multi_5_0000_len_10098_4 or k141_85778_flag_0_multi_4_9959_len_11736_11 | -
Asparagine synthase (glutamine-hydrolysing) | L-Aspartate + ATP + L-Glutamine + H2O => AMP + L-Asparagine + L-Glutamate + H+ + Diphosphate | cytosol | 6.3.5.4 | k141_139090_flag_0_multi_4_9457_len_21017_13 or k141_282931_flag_0_multi_6_9301_len_4260_6 | -

Genes: k141_139167_flag_0_multi_3_9684_len_22831_15, k141_353903_flag_0_multi_4_3047_len_23801_3, k141_139090_flag_0_multi_4_9457_len_21017_13, k141_282931_flag_0_multi_6_9301_len_4260_6, k141_165950_flag_1_multi_5_0000_len_10098_4, k141_85778_flag_0_multi_4_9959_len_11736_11